Path2Models BMID000000142064: Tetracycline biosynthesis
Organism: Streptococcus salivarius (strain JIM8777)
1 reaction and 4 genes.
The model assigns no subsystems; reactions are grouped by the KEGG pathway of their KEGG reaction, so a group may be only a fragment of its pathway. Arrows are two-way because the pipeline did not curate directions.

1. Acetyl-CoA:carbon-dioxide ligase (ADP-forming) (MNXR358_i), EC 6.4.1.2
   H(+) + malonyl-CoA(5-) + ADP + phosphate ⇌ acetyl-CoA(4-) + ATP + bicarbonate  (intracellular)
   Genes: accB [SALIVA_0369] or SALIVA_RS01890 [SALIVA_0374] or accD [SALIVA_0377] or SALIVA_RS01900 [SALIVA_0378]
   KEGG R00742

Genes: accB, SALIVA_RS01890, accD, SALIVA_RS01900